AGORA2 Staphylococcus aureus subsp aureus IS 99: ROS detoxification
Organism: Staphylococcus aureus subsp aureus IS 99
3 reactions and 8 genes.

reaction | equation | compartment | EC | gene rule | PMID
Superoxide Dismutase | 2 H+ + 2 superoxide -> Hydrogen peroxide + O2 | cytosol | 1.15.1.1 | (IS99_RS07520 or IS99_RS08555) or (IS99_RS08555 or IS99_RS07520) | -
hydrogen peroxide reductase (thioredoxin) | Hydrogen peroxide + Reduced thioredoxin -> 2 H2O + Oxidized thioredoxin | cytosol | 1.11.1.7 | IS99_RS11220 or IS99_RS04710 or IS99_RS13780 or IS99_RS04675 or IS99_RS13245 | -
Hydrogen-Peroxide:Hydrogen-Peroxide Oxidoreductase Ec:1.11.1.6 | 2 Hydrogen peroxide -> 2 H2O + O2 | cytosol | 1.11.1.6 | IS99_RS17585 | -

Genes: IS99_RS07520, IS99_RS08555, IS99_RS11220, IS99_RS04710, IS99_RS13780, IS99_RS04675, IS99_RS13245, IS99_RS17585